Inositol phosphate metabolism in Barnesiella intestinihominis YIT 11860
Subsystem of AGORA 1.03 Barnesiella intestinihominis YIT 11860, a genome-scale metabolic model of Barnesiella intestinihominis YIT 11860. It holds 3 reactions and 1 gene.

reaction | equation | compartment | EC | gene rule | PMID
MI1PP: Myo-Inositol 1-Phosphatase | H2O + 1D-myo-inositol 1-phosphate(2-) → myo-inositol + phosphate | cytosol | 3.1.3.25 | g.27473.CDS.2665 | -
MI3PP: Myo-Inositol 3-Phosphatase | H2O + 1D-myo-inositol 3-phosphate(2-) → myo-inositol + phosphate | cytosol | 3.1.3.25 | g.27473.CDS.2665 | -
MI4PP: Myo-Inositol 4-Phosphatase | H2O + 1D-myo-inositol 4-phosphate(2-) → myo-inositol + phosphate | cytosol | 3.1.3.25 | g.27473.CDS.2665 | -